universe_draft (cdanielmachado/carveme): Aromatic Compounds Degradation, B Ketoadipate pathway
Organism: an organism or community that the file does not name
23 reactions.
The model file names no subsystems; reactions are grouped by the subsystem or pathway that their identifiers have in BiGG, VMH, KEGG or MetaCyc, so a group may be only a fragment of its pathway.

- ATP + CoA + Trans 4 Hydroxycinnamate <-> AMP + Diphosphate + P coumaroyl CoA C30H38N7O18P3S1 in the cytosol. 4-Coumarate:Coa Ligase (AMP-Forming) (EC 6.2.1.12), no gene assigned.
- H2O + P coumaroyl CoA C30H38N7O18P3S1 <-> Acetyl-CoA + 4-Hydroxybenzaldehyde in the cytosol. Enoyl CoA hydratasealdolase, no gene assigned.
- H2O + Caffeoyl-CoA <-> Acetyl-CoA + 3,4-dihydroxybenzaldehyde in the cytosol. Enoyl CoA hydratasealdolase, no gene assigned.
- H2O + NAD+ + 3,4-dihydroxybenzaldehyde <-> 2 H+ + NADH + 3,4-Dihydroxybenzoate in the cytosol. VNDH 3, no gene assigned.
- 4-Hydroxybenzoate + H+ + NADPH + O2 <-> H2O + NADP+ + 3,4-Dihydroxybenzoate in the cytosol. 4 hydroxybenzoate NADPHoxygen oxidoreductase  3 hydroxylating (EC 1.14.13.33), no gene assigned.
- 3-Dehydroshikimate <-> H2O + 3,4-Dihydroxybenzoate in the cytosol. Dehydroshikimate dehydratase (EC 4.2.1.118), no gene assigned.
- O2 + 3,4-Dihydroxybenzoate <-> 2 H+ + Cis,cis-Butadiene-1,2,4-tricarboxylate in the cytosol. Protocatechuate 3 4 dioxygenase (EC 1.13.11.3), no gene assigned.
- H+ + Cis,cis-Butadiene-1,2,4-tricarboxylate <-> 4-Carboxymuconolactone in the cytosol. MUCCY kt (EC 5.5.1.2), no gene assigned.
- H+ + 4-Carboxymuconolactone <-> CO2 + 5-Oxo-4,5-dihydrofuran-2-acetate in the cytosol. 4CMLCL kt (EC 4.1.1.44), no gene assigned.
- Mucolactone <-> 5-Oxo-4,5-dihydrofuran-2-acetate in the cytosol. Mucolactone isomerase (EC 5.3.3.4), no gene assigned.
- H2O + 5-Oxo-4,5-dihydrofuran-2-acetate <-> H+ + 3-Oxoadipate in the cytosol. 3-oxoadipate enol-lactone hydrolase (EC 3.1.1.24), no gene assigned.
- Succinyl-CoA + 3-Oxoadipate <-> 3-Oxoadipyl-CoA + Succinate in the cytosol. 3-oxoadipate CoA-transferase (EC 2.8.3.6), no gene assigned.
- H+ + NADH + O2 + Vanillate <-> Formaldehyde + H2O + NAD+ + 3,4-Dihydroxybenzoate in the cytosol. Vanillateoxygen oxidoreductase  demethylating (EC 1.14.13.82), no gene assigned.
- H2O + Feruloyl-CoA <-> Acetyl-CoA + Vanillin in the cytosol. Enoyl coa hydratasealdolase (EC 4.1.2.41), no gene assigned.
- H2O + NAD+ + Vanillin <-> 2 H+ + NADH + Vanillate in the cytosol. VanillinNAD oxidoreductase (EC 1.2.1.67), no gene assigned.
- H+ + NADH + O2 + Benzoate <-> NAD+ + Cis-1,2-Dihydroxycyclohexa-3,5-diene-1-carboxylate in the cytosol. Benzoate 1,2-dioxygenase (EC 1.14.12.10), no gene assigned.
- NAD+ + Cis-1,2-Dihydroxycyclohexa-3,5-diene-1-carboxylate <-> CO2 + NADH + Catechol in the cytosol. 1,2-dihydrodihydroxybenzoate dehydrogenase (EC 1.3.1.25), no gene assigned.
- O2 + Catechol <-> 2 H+ + Cis,cis-Muconate in the cytosol. Catechol 1,2-dioxygenase; (EC 1.13.11.1), no gene assigned.
- H+ + Cis,cis-Muconate <-> Mucolactone in the cytosol. Muconate cycloisomerase (EC 5.5.1.1), no gene assigned.
- ATP + CoA + 3,4-Dihydroxy-trans-cinnamate <-> AMP + Diphosphate + Caffeoyl-CoA in the cytosol. Feruloyl coenzyme A synthetase  AMP forming (EC 6.2.1.12), no gene assigned.
- NAD+ + Coniferol <-> H+ + NADH + Coniferyl aldehyde in the cytosol. Coniferyl alcohol dehydrogenase, no gene assigned.
- H2O + NAD+ + Coniferyl aldehyde <-> 2 H+ + NADH + Ferulate in the cytosol. Coniferyl aldehyde dehydrogenase (EC 1.2.1.68), no gene assigned.
- ATP + CoA + Ferulate <-> AMP + Diphosphate + Feruloyl-CoA in the cytosol. Feruloyl coenzyme A synthetase  AMP forming (EC 6.2.1.34), no gene assigned.